One subsystem of mko_add_c0_from_modelseed (xinlia/BuildGEM), a genome-scale metabolic model of Methylomonas koyamae: 32 reactions.
The model file names no subsystems; reactions are grouped by the subsystem or pathway that their identifiers have in BiGG, VMH, KEGG or MetaCyc, so a group may be only a fragment of its pathway.

1. Uroporphyrinogen I carboxy-lyase, EC 4.1.1.37
   UroporphyrinogenI + 4 H+ → CoproporphyrinogenI + 4 CO2  (cytosol)

2. 5-aminolevulinate hydro-lyase (adding 5-aminolevulinate and cyclizing; porphobilinogen-forming), EC 4.2.1.24
   2 5-Aminolevulinate → 2 H2O + H+ + Porphobilinogen  (cytosol)

3. porphobilinogen:(4-[2-carboxyethyl]-3-[carboxymethyl]pyrrol-2-yl)methyltransferase (hydrolysing), EC 2.5.1.61, 4.3.1.8
   4 Porphobilinogen + H2O → 4 NH3 + Hydroxymethylbilane  (cytosol)

4. Hydroxymethylbilane hydro-lyase(cyclizing), EC 4.2.1.75
   Hydroxymethylbilane → H2O + UroporphyrinogenIII  (cytosol)

5. Uroporphyrinogen-III carboxy-lyase, EC 4.1.1.37
   UroporphyrinogenIII + 4 H+ → 4 CO2 + CoproporphyrinogenIII  (cytosol)

6. coproporphyrinogen-III:S-adenosyl-L-methionine oxidoreductase(decarboxylating), EC 1.3.98.3, 1.3.99.22
   CoproporphyrinogenIII + 2 S-Adenosyl-L-methionine → ProtoporphyrinogenIX + 2 CO2 + 2 L-Methionine + 2 5'-Deoxyadenosine  (cytosol)

7. Coproporphyrinogen:oxygen oxidoreductase(decarboxylating), EC 1.3.3.3
   O2 + 2 H+ + CoproporphyrinogenIII → 2 H2O + 2 CO2 + ProtoporphyrinogenIX  (cytosol)

8. S-Adenosyl-L-methionine:uroporphyrin-III C-methyltransferase, EC 2.1.1.107
   2 S-Adenosyl-L-methionine + UroporphyrinogenIII → Precorrin 2 + 2 S-Adenosyl-homocysteine + H+  (cytosol)

9. S-Adenosyl-L-methionine:uroporphyrin-III C-methyltransferase, EC 1.3.1.76
   NAD + Precorrin 2 → NADH + 2 H+ + Sirohydrochlorin  (cytosol)

10. (S)-4-Amino-5-oxopentanoate 4,5-aminomutase, EC 5.4.3.8
   5-Aminolevulinate → L-Glutamate1-semialdehyde  (cytosol)

11. S-Adenosyl-L-methionine:uroporphyrin-III C-methyltransferase, EC 4.99.1.4
   Siroheme + 2 H+ → Sirohydrochlorin + Fe2+  (cytosol)

12. protoheme ferro-lyase (protoporphyrin-forming), EC 4.99.1.1
   Protoporphyrin + Fe2+ → Heme + 2 H+  (cytosol)

13. protoheme IX farnesyltransferase, EC 2.5.1.-
   Heme + Farnesyldiphosphate + H2O → hemeO + PPi + H+  (cytosol)

14. rxn05121
   hemeO → hemeA  (cytosol)

15. Fe(II):oxygen oxidoreductase, EC 1.16.3.1
   O2 + 4 H+ + 4 Fe2+ → 4 fe3 + 2 H2O  (cytosol)

16. rxn06887, EC 6.3.5.9
   Hydrogenobyrinate + 2 H2O + 2 ATP + 2 L-Glutamine → Hydrogenobyrinate diamide + 2 ADP + 2 Phosphate + 2 L-Glutamate + 2 H+  (cytosol)

17. L-Glutamate:tRNA(Glu) ligase (AMP-forming), EC 6.1.1.17, 6.1.1.24
   ATP + L-Glutamate + tRNA-Glu → PPi + AMP + H+ + L-Glutamyl-tRNA-Glu  (cytosol)

18. L-glutamate-semialdehyde: NADP+ oxidoreductase(L-glutamyl-tRNA(Glu)-forming), EC 1.2.1.70
   L-Glutamyl-tRNA-Glu + NADPH + H+ → tRNA-Glu + NADP + L-Glutamate1-semialdehyde  (cytosol)

19. hydrogenobyrinic-acid-a,c-diamide:cobalt cobalt-ligase (ADP-forming), EC 6.6.1.2
   Co2+ + H2O + ATP + Hydrogenobyrinate diamide → Cob(II)yrinate diamide + ADP + Phosphate + 5 H+  (cytosol)

20. cobyrinate:L-glutamine amido-ligase (ADP-forming), EC 6.3.5.11
   Cobyrinate + 2 H2O + 2 ATP + 2 L-Glutamine → 2 ADP + 2 Phosphate + 2 L-Glutamate + 2 H+ + Cob(II)yrinate diamide  (cytosol)

21. ATP:cob(I)yrinic acid-a,c-diamide Cobeta-adenosyltransferase, EC 2.5.1.17
   Cob(I)yrinate diamide + ATP → Adenosyl cobyrinate diamide + Triphosphate  (cytosol)

22. adenosylcobyric acid synthase (glutamine-hydrolysing), EC 6.3.5.10
   4 H2O + 4 ATP + 4 L-Glutamine + Adenosyl cobyrinate diamide → Adenosylcobyric acid + 4 ADP + 4 Phosphate + 4 L-Glutamate + 4 H+  (cytosol)

23. adenosylcobyric acid:(R)-1-aminopropan-2-ol ligase (ADP-forming), EC 6.3.1.10
   1-Aminopropan-2-ol + ATP + Adenosylcobyric acid → ADP + Phosphate + H+ + Adenosyl cobinamide  (cytosol)

24. Adenosyl cobinamide kinase, EC 2.7.1.156
   ATP + Adenosyl cobinamide → Adenosyl cobinamide phosphate + ADP + H+  (cytosol)

25. Adenosyl cobinamide phosphate guanyltransferase, EC 2.7.7.62
   GTP + Adenosyl cobinamide phosphate → Adenosylcobinamide-GDP + PPi  (cytosol)

26. Adenosylcobalamin 5'-phosphate synthase, EC 2.7.8.26
   alpha-Ribazole + Adenosylcobinamide-GDP → H+ + GMP + Calomide  (cytosol)

27. rxn04413, EC 2.7.1.156
   GTP + Adenosyl cobinamide → GDP + H+ + Adenosyl cobinamide phosphate  (cytosol)

28. adenosylcobyric acid:(R)-1-aminopropan-2-yl phosphate ligase, EC 6.3.1.10
   (R)-1-Aminopropan-2-yl phosphate + ATP + Adenosylcobyric acid → ADP + Phosphate + H+ + Adenosyl cobinamide phosphate  (cytosol)

29. ATP:cobinamide Cobeta-adenosyltransferase, EC 2.5.1.17
   Cobinamide + ATP → Adenosyl cobinamide + Triphosphate  (cytosol)

30. ATP:cob(I)alamin Co-beta-adenosyltransferase, EC 2.5.1.17
   Cbl + ATP → Calomide + Triphosphate  (cytosol)

31. Nicotinate-nucleotide:dimethylbenzimidazole phospho-D-ribosyltransferase, EC 2.4.2.21
   Nicotinate ribonucleotide + Dimethylbenzimidazole → H+ + Niacin + alpha-Ribazole 5'-phosphate  (cytosol)

32. alpha-ribazole 5-phosphate phosphatase, EC 3.1.3.73
   alpha-Ribazole 5'-phosphate + H2O → Phosphate + alpha-Ribazole  (cytosol)

Subsystem: Porphyrin and chlorophyll metabolism